Flavonoid, isoflavonoid, and polyphenol metabolism in Helicobacter pylori Hp P 23
Subsystem of AGORA2 Helicobacter pylori Hp P 23, a genome-scale metabolic model of Helicobacter pylori Hp P 23, version 2.01. It holds 13 reactions and 8 genes.
Reactions are grouped by the subsystem they have in other AGORA2 strains.

- gamma-Coniceine + Nicotinamide adenine dinucleotide phosphate - reduced <-> Coniine + Nicotinamide adenine dinucleotide phosphate in the cytoplasm. Gamma-Coniceine reductase, encoded by WP_001169384.1.
- Caffeoyl-CoA + Pelargonidin 3,5-di-beta-D-glucoside <-> Coenzyme A + proton + Pelargonidin 3-glucoside 5-caffeoylglucoside in the cytoplasm. hydroxycinnamoyl-CoA:anthocyanidin 3,5-diglucoside 5-O-glucoside-6-O-hydroxycinnamoyltransferase, encoded by AYS43_RS04965.
- Caffeoyl-CoA + Delphinidin 3,5-diglucoside <-> Coenzyme A + Delphinidin 3-glucoside 5-caffoyl-glucoside + proton in the cytoplasm. hydroxycinnamoyl-CoA:anthocyanidin 3,5-diglucoside 5-O-glucoside-6-O-hydroxycinnamoyltransferase, encoded by AYS43_RS04965.
- 4-coumaroyl-CoA(4-) + Pelargonidin 3,5-di-beta-D-glucoside <-> Pelargonidin 3-O-beta-D-glucoside 5-O-(6-coumaroyl-beta-D-glucoside) + Coenzyme A in the cytoplasm. hydroxycinnamoyl-CoA:anthocyanidin 3,5-diglucoside 5-O-glucoside-6-O-hydroxycinnamoyltransferase, encoded by AYS43_RS04965.
- 4-coumaroyl-CoA(4-) + Delphinidin 3,5-diglucoside <-> Delphinidin 3-O-beta-D-glucoside 5-O-(6-coumaroyl-beta-D-glucoside) + Coenzyme A in the cytoplasm. hydroxycinnamoyl-CoA:anthocyanidin 3,5-diglucoside 5-O-glucoside-6-O-hydroxycinnamoyltransferase, encoded by AYS43_RS04965.
- Caffeoyl-CoA + Cyanin <-> Cyanidin 3-glucoside 5-caffeoylglucoside + Coenzyme A + proton in the cytoplasm. hydroxycinnamoyl-CoA:anthocyanidin 3,5-diglucoside 5-O-glucoside-6-O-hydroxycinnamoyltransferase, encoded by AYS43_RS04965.
- 4-coumaroyl-CoA(4-) + Cyanin <-> Cyanidin 3-O-beta-D-glucoside 5-O-(6-coumaroyl-beta-D-glucoside) + Coenzyme A in the cytoplasm. hydroxycinnamoyl-CoA:anthocyanidin 3,5-diglucoside 5-O-glucoside-6-O-hydroxycinnamoyltransferase, encoded by AYS43_RS04965.
- anthranilate + Malonyl-CoA <-> Coenzyme A + N-Malonylanthranilate in the cytoplasm. Malonyl-CoA:anthranilate N-malonyltransferase, encoded by AYS43_RS04700.
- 16-Methoxy-2,3-dihydro-3-hydroxytabersonine + S-Adenosyl-L-methionine <-> S-Adenosyl-L-homocysteine + Deacetoxyvindoline + proton in the cytoplasm. S-adenosyl-L-methionine:16-methoxy-2,3-dihydro-3-hydroxytabersonine N-methyltransferase, encoded by WP_000062673.1 or AYS43_RS03775.
- S-Adenosyl-L-methionine + Apigenin <-> Acacetin + S-Adenosyl-L-homocysteine + proton in the cytoplasm. S-Adenosyl-L-methionine:5,7,4-trihydroxyflavone 4-O-methyltransferase, encoded by AYS43_RS02110.
- Nicotinamide adenine dinucleotide + (R)-Mandelate <-> Benzoylformate + proton + Nicotinamide adenine dinucleotide - reduced in the cytoplasm. (R)-mandelate:NAD+ 2-oxidoreductase, encoded by AYS43_RS02485 or WP_000860953.1.
- Water + Nicotinamide adenine dinucleotide + (R)-(+)-Citronellal <-> Citronellate + 2 proton + Nicotinamide adenine dinucleotide - reduced in the cytoplasm. (R)-(+)-Citronellal:NAD+ Oxidoreductase, encoded by AYS43_RS02485 or WP_000860953.1.
- Water + Nicotinamide adenine dinucleotide + (S)-3,7-Dimethyloct-6-enal <-> Citronellate + 2 proton + Nicotinamide adenine dinucleotide - reduced in the cytoplasm. (S)-(-)-Citronellal:NAD+ Oxidoreductase, encoded by WP_000860953.1 or AYS43_RS02485.